One subsystem of new_model_v2 (LewisLabUCSD/celegans_reconciliation), a genome-scale metabolic model of an organism or community that the file does not name: 15 reactions and 29 genes.

1. Pyruvate:carbon-dioxide ligase (ADP-forming)
   Pyruvate + ATP + Bicarbonate -> H+ + ADP + Phosphate + Oxaloacetate  (mitochondrion)
   Genes: D2023.2

2. acetyl-CoA:oxaloacetate C-acetyltransferase (thioester-hydrolysing)
   Acetyl-CoA + H2O + Oxaloacetate -> CoA + H+ + Citrate  (mitochondrion)
   Genes: T20G5.2

3. isocitrate hydro-lyase (cis-aconitate-forming)
   Citrate <-> Isocitrate  (mitochondrion)
   Genes: F54H12.1

4. Isocitrate:NADP+ oxidoreductase
   Isocitrate + NADP+ -> CO2 + 2-Oxoglutarate + NADPH  (mitochondrion)
   Genes: F59B8.2 or C34F6.8

5. 2-oxoglutarate dehydrogenase
   CoA + NAD+ + 2-Oxoglutarate -> CO2 + NADH + Succinyl-CoA  (mitochondrion)
   Genes: (oZK829.4 and ZK836.2) and W02F12.5 and LLC1.3

6. Succinate:CoA ligase (GDP-forming)
   CoA + GTP + Succinate <-> Phosphate + Succinyl-CoA + GDP  (mitochondrion)
   Genes: (C05G5.4 or F23H11.3) and C50F7.4

7. Succinate:CoA ligase (ADP-forming)
   CoA + ATP + Succinate <-> ADP + Phosphate + Succinyl-CoA  (mitochondrion)
   Genes: (C05G5.4 or F23H11.3) and F47B10.1

8. Isocitrate:NAD+ oxidoreductase (decarboxylating)
   NAD+ + Isocitrate -> CO2 + NADH + 2-Oxoglutarate  (mitochondrion)
   Genes: F43G9.1 or C37E2.1 or F35G12.2 or C30F12.7

9. (S)-malate:NAD+ oxidoreductase
   NAD+ + L-Malate <-> NADH + H+ + Oxaloacetate  (mitochondrion)
   Genes: F46E10.10 or F20H11.3

10. acetyl-CoA:oxaloacetate C-acetyltransferase [(pro-S)-carboxymethyl-forming, ADP-phosphorylating]
   ATP + CoA + Citrate -> ADP + Phosphate + Oxaloacetate + Acetyl-CoA  (cytosol)
   Genes: B0365.1 or D1005.1

11. citrate hydro-lyase (cis-aconitate-forming)
   Citrate <-> Isocitrate  (cytosol)
   Genes: ZK455.1

12. Isocitrate:NADP+ oxidoreductase
   NADP+ + Isocitrate -> CO2 + NADPH + 2-Oxoglutarate  (cytosol)
   Genes: F59B8.2

13. (S)-malate hydro-lyase (fumarate-forming)
   L-Malate <-> H2O + Fumarate  (mitochondrion)
   Genes: H14A12.2

14. fumarate reductase
   Fumarate + Rhodoquinonol-9 -> Succinate + Rhodoquinone-9  (mitochondrion)
   Genes: F48E8.3

15. Succinate:ubiquinone oxidoreductase
   Succinate + Ubiquinone -> Ubiquinol + Fumarate  (mitochondrion)
   Genes: ((C03G5.1 or C34B2.7) and F42A8.2) and T07C4.7 and F33A8.5

Genes: D2023.2, T20G5.2, B0365.1, D1005.1, ZK455.1, F54H12.1, F59B8.2, C34F6.8, F43G9.1, C37E2.1, F35G12.2, C30F12.7, oZK829.4, ZK836.2, W02F12.5, LLC1.3, C05G5.4, F23H11.3, C50F7.4, F47B10.1, C03G5.1, C34B2.7, F42A8.2, T07C4.7, F33A8.5, H14A12.2, F46E10.10, F20H11.3, F48E8.3

Subsystem: Citrate cycle (TCA cycle)